Heme synthesis in Campylobacter jejuni subsp jejuni LMG 23210
Subsystem of AGORA2 Campylobacter jejuni subsp jejuni LMG 23210, a genome-scale metabolic model of Campylobacter jejuni subsp jejuni LMG 23210, version 2.01. It holds 8 reactions and 8 genes.

reaction | equation | compartment | EC | gene rule | PMID
Ferrochelatase, Cytosol | Fe2+ + Protoporphyrin -> 2 H+ + Protoheme | cytosol | - | CJE95_RS08025 | -
glutamate-1-semialdehyde aminotransferase | L-Glutamate 1-semialdehyde <-> 5-Amino-4-oxopentanoate | cytosol | 5.4.3.8 | CJE95_RS08935 | -
Porphobilinogen Synthase | 2 5-Amino-4-oxopentanoate -> 2 H2O + H+ + Porphobilinogen | cytosol | 4.2.1.24 | CJE95_RS01900 | -
Hydroxymethylbilane Synthase | H2O + 4 Porphobilinogen -> Hydroxymethylbilane + 4 Ammonium | cytosol | 2.5.1.61, 4.3.1.8 | CJE95_RS02165 | -
Uroporphyrinogen-Iii Synthase | Hydroxymethylbilane -> H2O + Uroporphyrinogen III | cytosol | 4.2.1.75 | CJE95_RS07740 or WP_002869541.1 | -
Uroporphyrinogen Decarboxylase (Uroporphyrinogen Iii) | 4 H+ + Uroporphyrinogen III -> 4 CO2 + Coproporphyrinogen III | cytosol | 4.1.1.37 | CJE95_RS06900 | -
Coproporphyrinogen Oxidase (O2 Required) | Coproporphyrinogen III + 2 H+ + O2 -> 2 CO2 + 2 H2O + Protoporphyrinogen IX | cytosol | 1.3.3.3 | CJE95_RS03330 | -
uroporphyrinogen decarboxylase (uroporphyrinogen I) | UroporphyrinogenI + 4 H+ -> 4 CO2 + Coproporphyrinogen I | cytosol | 4.1.1.37 | CJE95_RS06900 | -